# Metabolic pathways - Methanomicrobium antiquum (part 4 of 4)
KEGG pathway manq01100
Organism: Methanomicrobium antiquum (Prokaryotes > Archaea > Methanobacteriota > Methanomicrobium)
Genes are placed on KEGG's reference pathway by orthology. The organism may not use every step.

[Further reactions]
  GDP-4-dehydro-6-deoxy-D-mannose <=> GDP-L-fucose. GDP-L-fucose + NADP+ <=> GDP-4-dehydro-6-deoxy-D-mannose + NADPH + H+ (R05692, EC 1.1.1.271). Catalysed by GDP-L-fucose synthase: L1994_01620, L1994_11690.
  Hexadecanoic acid <=> Palmitoyl-CoA. ATP + Hexadecanoic acid + CoA <=> AMP + Palmitoyl-CoA + Diphosphate (R01280, EC 6.2.1.3). Catalysed by long-chain-fatty-acid---CoA ligase: L1994_06815.
  D-Ribose 5-phosphate <=> 5-Phospho-alpha-D-ribose 1-diphosphate. ATP + D-Ribose 5-phosphate <=> AMP + 5-Phospho-alpha-D-ribose 1-diphosphate (R01049, EC 2.7.6.1). Catalysed by ribose-phosphate pyrophosphokinase: L1994_09880.
  D-Ribose 5-phosphate + D-Glyceraldehyde 3-phosphate + L-Glutamine <=> Pyridoxal phosphate. D-Ribose 5-phosphate + D-Glyceraldehyde 3-phosphate + L-Glutamine <=> Pyridoxal phosphate + L-Glutamate + 3 H2O + Orthophosphate (R10089, EC 4.3.3.6). Catalysed by pyridoxal 5'-phosphate synthase pdxS subunit: pdxS (L1994_02275), pdxS (L1994_08440); pyridoxal 5'-phosphate synthase pdxT subunit: pdxT (L1994_08435).
  2-Oxoadipate <=> Glutaryl-CoA. 2-Oxoadipate + CoA + NAD+ <=> Glutaryl-CoA + CO2 + NADH + H+ (R01933, EC 1.2.1.-). Catalysed by dihydrolipoyl dehydrogenase: L1994_00190.
  L-Glutamate <=> L-Glutamine. L-Glutamine + H2O <=> L-Glutamate + Ammonia (R00256, EC 3.5.1.2, 6.3.5.5). Catalysed by carbamoyl-phosphate synthase large subunit: carB; carbamoyl-phosphate synthase small subunit: carA; phosphoribosylformylglycinamidine synthase subunit PurQ / glutaminase: purQ.
  2-Oxoglutaramate <=> 2-Oxoglutarate. 2-Oxoglutaramate + H2O <=> 2-Oxoglutarate + Ammonia (R00269, EC 3.5.1.3). Catalysed by omega-amidase: L1994_00740.
  2-Oxoglutarate <=> L-Glutamate. 2 L-Glutamate + NADP+ <=> L-Glutamine + 2-Oxoglutarate + NADPH + H+ (R00114, EC 1.4.1.13). Catalysed by glutamate synthase (NADPH) small chain: gltA.
  2-Oxoglutarate <=> L-Glutamate. L-Glutamate + NAD+ + H2O <=> 2-Oxoglutarate + Ammonia + NADH + H+ (R00243, EC 1.4.1.3). Catalysed by glutamate dehydrogenase (NAD(P)+): L1994_05495.
  (4R)-4-Hydroxy-2-oxoglutarate <=> L-erythro-4-Hydroxyglutamate. L-erythro-4-Hydroxyglutamate + 2-Oxoglutarate <=> (4R)-4-Hydroxy-2-oxoglutarate + L-Glutamate (R05052, EC 2.6.1.1). Catalysed by aspartate aminotransferase: L1994_04220, L1994_09355.
  Pyridoxine <=> Pyridoxine phosphate. ATP + Pyridoxine <=> ADP + Pyridoxine phosphate (R01909, EC 2.7.1.35). Catalysed by pyridoxine kinase: L1994_08245.
  Ammonia <=> Hydroxylamine. Ammonia + NAD+ + H2O <=> Hydroxylamine + NADH + H+ (R00143, EC 1.7.99.1). Catalysed by hydroxylamine reductase: hcp (L1994_02010), hcp (L1994_11320).
  Acetate <=> Acetyl adenylate. ATP + Acetate <=> Diphosphate + Acetyl adenylate (R00316, EC 6.2.1.1). Catalysed by acetyl-CoA synthetase: acs, L1994_06060, L1994_06075.
  Acetyl adenylate <=> Acetyl-CoA. Acetyl adenylate + CoA <=> AMP + Acetyl-CoA (R00236, EC 6.2.1.1). Catalysed by acetyl-CoA synthetase: acs, L1994_06060, L1994_06075.
  alpha-D-Ribose 1,2-cyclic phosphate 5-phosphate <=> D-Ribose 1,5-bisphosphate. alpha-D-Ribose 1,2-cyclic phosphate 5-phosphate + H2O <=> D-Ribose 1,5-bisphosphate (R10205, EC 3.1.4.55). Catalysed by phosphoribosyl 1,2-cyclic phosphate phosphodiesterase: L1994_08530.
  Acetyl phosphate <=> Acetate. Acetyl phosphate + H2O <=> Acetate + Orthophosphate (R00317, EC 3.6.1.7). Catalysed by acylphosphatase: L1994_09010.
  L-Cysteate <=> 3-Sulfopyruvate. L-Cysteate + 2-Oxoglutarate <=> 3-Sulfopyruvate + L-Glutamate (R02433, EC 2.6.1.1). Catalysed by aspartate aminotransferase: L1994_04220, L1994_09355.
  3-Sulfinylpyruvate <=> 3-Sulfino-L-alanine. 3-Sulfino-L-alanine + 2-Oxoglutarate <=> 3-Sulfinylpyruvate + L-Glutamate (R02619, EC 2.6.1.1). Catalysed by aspartate aminotransferase: L1994_04220, L1994_09355.
  L-Cysteine + [Enzyme]-cysteine <=> [Enzyme]-S-sulfanylcysteine. [Enzyme]-cysteine + L-Cysteine <=> [Enzyme]-S-sulfanylcysteine + L-Alanine (R07460, EC 2.8.1.7). Catalysed by cysteine desulfurase: nifS (L1994_00695), nifS (L1994_02085).
  Mercaptopyruvate <=> L-Cysteine. L-Cysteine + 2-Oxoglutarate <=> Mercaptopyruvate + Glutamate (R00896, EC 2.6.1.1). Catalysed by aspartate aminotransferase: L1994_04220, L1994_09355.
  Phosphoenolpyruvate <=> Enolpyruvoyl-2-diphospho-5'-guanosine. Phosphoenolpyruvate + GTP <=> Enolpyruvoyl-2-diphospho-5'-guanosine + Diphosphate (R12646, EC 2.7.7.105). Catalysed by 2-phospho-L-lactate/phosphoenolpyruvate guanylyltransferase: cofC.
  Enolpyruvoyl-2-diphospho-5'-guanosine <=> Dehydro coenzyme F420-0. Enolpyruvoyl-2-diphospho-5'-guanosine + 7,8-Didemethyl-8-hydroxy-5-deazariboflavin <=> GMP + Dehydro coenzyme F420-0 (R12648, EC 2.7.8.28). Catalysed by LPPG:FO 2-phospho-L-lactate transferase: cofD, L1994_06850.
  L-Threonine O-3-phosphate <=> D-1-Aminopropan-2-ol O-phosphate. L-Threonine O-3-phosphate <=> D-1-Aminopropan-2-ol O-phosphate + CO2 (R06530, EC 4.1.1.81). Catalysed by threonine-phosphate decarboxylase: L1994_05370.
  2-Oxoglutarate <=> Succinyl-CoA. 2-Oxoglutarate + CoA + NAD+ <=> Succinyl-CoA + CO2 + NADH + H+ (R08549, EC 1.2.1.105). Catalysed by dihydrolipoyl dehydrogenase: L1994_00190.
  D-Glutamate <=> D-Glutamine. D-Glutamine + H2O <=> D-Glutamate + Ammonia (R01579, EC 3.5.1.2). Catalysed by phosphoribosylformylglycinamidine synthase subunit PurQ / glutaminase: purQ.
  5'-Methylthioadenosine <=> 5'-S-Methyl-5'-thioinosine. 5'-Methylthioadenosine + H2O <=> 5'-S-Methyl-5'-thioinosine + Ammonia (R09660, EC 3.5.4.31). Catalysed by 5-methylthioadenosine/S-adenosylhomocysteine deaminase: L1994_03265.
  5'-S-Methyl-5'-thioinosine <=> S-Methyl-5-thio-D-ribose 1-phosphate. 5'-S-Methyl-5'-thioinosine + Orthophosphate <=> Hypoxanthine + S-Methyl-5-thio-D-ribose 1-phosphate (R09668, EC 2.4.2.44). Catalysed by 5'-methylthioinosine phosphorylase: L1994_03270.
  Itaconate <=> Itaconyl-CoA. ATP + Itaconate + CoA <=> ADP + Orthophosphate + Itaconyl-CoA (R02404, EC 6.2.1.5). Catalysed by succinyl-CoA synthetase alpha subunit: sucD; succinyl-CoA synthetase beta subunit: sucC.
  D-Fructose 1,6-bisphosphate <=> 6-Deoxy-5-ketofructose 1-phosphate. Methylglyoxal + D-Fructose 1,6-bisphosphate <=> D-Glyceraldehyde 3-phosphate + 6-Deoxy-5-ketofructose 1-phosphate (R10049, EC 2.2.1.11). Catalysed by fructose-bisphosphate aldolase / 6-deoxy-5-ketofructose 1-phosphate synthase: L1994_04885.
  6-Deoxy-5-ketofructose 1-phosphate <=> 2-Amino-3,7-dideoxy-D-threo-hept-6-ulosonic acid. L-Aspartate 4-semialdehyde + 6-Deoxy-5-ketofructose 1-phosphate <=> 2-Amino-3,7-dideoxy-D-threo-hept-6-ulosonic acid + Hydroxypyruvaldehyde phosphate (R08568, EC 2.2.1.10). Catalysed by fructose-bisphosphate aldolase / 2-amino-3,7-dideoxy-D-threo-hept-6-ulosonate synthase: L1994_00985, L1994_00990.
  2-Amino-3,7-dideoxy-D-threo-hept-6-ulosonic acid <=> 3-Dehydroquinate. 2-Amino-3,7-dideoxy-D-threo-hept-6-ulosonic acid + H2O + NAD+ <=> 3-Dehydroquinate + Ammonia + NADH + H+ (R08569, EC 1.4.1.24). Catalysed by 3-dehydroquinate synthase II: L1994_00980.
  GTP <=> 3',5'-Cyclic GMP. GTP <=> 3',5'-Cyclic GMP + Diphosphate (R00434, EC 4.6.1.1). Catalysed by adenylate cyclase, class 2: cyaB (L1994_07190).
  3',5'-Cyclic GMP <=> GMP. 3',5'-Cyclic GMP + H2O <=> GMP (R01234, EC 3.1.4.17). Catalysed by 3',5'-cyclic-nucleotide phosphodiesterase: L1994_04785.
  GMP <=> Guanosine. ATP + Guanosine <=> ADP + GMP (R01228, EC 2.7.1.73). Catalysed by nucleoside kinase: L1994_07055.
  Xanthosine 5'-phosphate <=> Xanthosine. Xanthosine 5'-phosphate + H2O <=> Xanthosine + Orthophosphate (R02719, EC 3.1.3.5). Catalysed by 5'-nucleotidase: L1994_02675; 5'/3'-nucleotidase: surE; 5'-nucleotidase / UDP-sugar diphosphatase: L1994_00915.
  dGTP <=> dGMP. dGTP + H2O <=> dGMP + Diphosphate (R01855, EC 3.6.1.-). Catalysed by XTP/dITP diphosphohydrolase: rdgB (L1994_10470).
  dGTP <=> Deoxyguanosine. dGTP + H2O <=> Deoxyguanosine + Triphosphate (R01856, EC 3.1.5.1). Catalysed by dGTPase: L1994_05480.
  Deoxyguanosine <=> dGMP. dGMP + H2O <=> Deoxyguanosine + Orthophosphate (R01968, EC 3.1.3.5). Catalysed by 5'-nucleotidase: L1994_02675; 5'/3'-nucleotidase: surE; 5'-nucleotidase / UDP-sugar diphosphatase: L1994_00915.
  GTP <=> 7,8-Dihydroneopterin 2',3'-cyclic phosphate. GTP + H2O <=> 7,8-Dihydroneopterin 2',3'-cyclic phosphate + Formate + Diphosphate (R10348, EC 3.5.4.39). Catalysed by GTP cyclohydrolase IV: mptA (L1994_08500).
  GTP <=> dGTP. GTP + Formate <=> dGTP + CO2 + H2O (R11633, EC 1.1.98.6). Catalysed by ribonucleoside-triphosphate reductase (formate): nrdD (L1994_06540).
  Folinic acid <=> 5,10-Methenyltetrahydrofolate. ATP + Folinic acid + H+ <=> ADP + Orthophosphate + 5,10-Methenyltetrahydrofolate (R02301, EC 6.3.3.2). Catalysed by 5-formyltetrahydrofolate cyclo-ligase: L1994_04950.
  Tetrahydrofolate <=> 5,10-Methenyltetrahydrofolate. 5'-Phosphoribosylglycinamide + 5,10-Methenyltetrahydrofolate + H2O <=> 5'-Phosphoribosyl-N-formylglycinamide + Tetrahydrofolate (R04326, EC 2.1.2.2). Catalysed by phosphoribosylglycinamide formyltransferase 1: purN.
  L-Methionine <=> Methanethiol. O-Acetyl-L-homoserine + Methanethiol <=> L-Methionine + Acetate (R00651, EC 2.5.1.49). Catalysed by O-acetylhomoserine (thiol)-lyase: L1994_02100.
  AMP <=> Adenine. AMP + Diphosphate <=> Adenine + 5-Phospho-alpha-D-ribose 1-diphosphate (R00190, EC 2.4.2.7). Catalysed by adenine phosphoribosyltransferase: L1994_09195.
  ATP <=> 3',5'-Cyclic AMP. ATP <=> 3',5'-Cyclic AMP + Diphosphate (R00089, EC 4.6.1.1). Catalysed by adenylate cyclase, class 2: cyaB.
  3',5'-Cyclic AMP <=> AMP. 3',5'-Cyclic AMP + H2O <=> AMP (R00191, EC 3.1.4.17). Catalysed by 3',5'-cyclic-nucleotide phosphodiesterase: L1994_04785.
  dADP <=> dAMP. ATP + dAMP <=> ADP + dADP (R01547, EC 2.7.4.3). Catalysed by adenylate kinase: L1994_03085; adenylate kinase: L1994_01580.
  dAMP <=> Deoxyadenosine. dAMP + H2O <=> Deoxyadenosine + Orthophosphate (R02088, EC 3.1.3.5). Catalysed by 5'-nucleotidase: L1994_02675; 5'/3'-nucleotidase: surE; 5'-nucleotidase / UDP-sugar diphosphatase: L1994_00915.
  ATP <=> dATP. ATP + Formate <=> dATP + CO2 + H2O (R11634, EC 1.1.98.6). Catalysed by ribonucleoside-triphosphate reductase (formate): nrdD.
  Methanethiol <=> 2-(Methylthio)ethanesulfonate. Methanethiol + Coenzyme M <=> 2-(Methylthio)ethanesulfonate + Hydrogen sulfide (R09997, EC 2.1.1.251). Catalysed by methylthiol:coenzyme M methyltransferase: L1994_02235.
  Cob(I)yrinate a,c diamide <=> Adenosyl cobyrinate a,c diamide. Cob(I)yrinate a,c diamide + ATP <=> Adenosyl cobyrinate a,c diamide + Triphosphate (R05220, EC 2.5.1.17). Catalysed by cob(I)alamin adenosyltransferase: L1994_02645.
  1-(5'-Phosphoribosyl)-5-amino-4-imidazolecarboxamide <=> 5-Amino-4-imidazolecarboxyamide. 1-(5'-Phosphoribosyl)-5-amino-4-imidazolecarboxamide + Diphosphate <=> 5-Amino-4-imidazolecarboxyamide + 5-Phospho-alpha-D-ribose 1-diphosphate (R04378, EC 2.4.2.7). Catalysed by adenine phosphoribosyltransferase: L1994_09195.
  IMP <=> Inosine. ATP + Inosine <=> ADP + IMP (R01131, EC 2.7.1.73). Catalysed by nucleoside kinase: L1994_07055.
  Hypoxanthine <=> Adenine. Adenine + H2O <=> Hypoxanthine + Ammonia (R01244, EC 3.5.4.2). Catalysed by adenine deaminase: ade (L1994_06300).
  2-Oxobutanoate <=> Propanoyl-CoA. 2 Oxidized ferredoxin + 2-Oxobutanoate + CoA <=> 2 Reduced ferredoxin + Propanoyl-CoA + CO2 + 2 H+ (R01199, EC 1.2.7.1). Catalysed by pyruvate ferredoxin oxidoreductase alpha subunit: porA; pyruvate ferredoxin oxidoreductase beta subunit: L1994_00450, L1994_08595; pyruvate ferredoxin oxidoreductase delta subunit: L1994_00440, L1994_08580; pyruvate ferredoxin oxidoreductase gamma subunit: L1994_00435, L1994_08585.
  D-Fructose 1-phosphate <=> Glycerone phosphate. D-Fructose 1-phosphate <=> Glycerone phosphate + D-Glyceraldehyde (R02568, EC 4.1.2.13). Catalysed by fructose-bisphosphate aldolase / 6-deoxy-5-ketofructose 1-phosphate synthase: L1994_04885; fructose-bisphosphate aldolase / 2-amino-3,7-dideoxy-D-threo-hept-6-ulosonate synthase: L1994_00985, L1994_00990.
  D-Fructose 1-phosphate <=> 6-Deoxy-5-ketofructose 1-phosphate. Methylglyoxal + D-Fructose 1-phosphate <=> D-Glyceraldehyde + 6-Deoxy-5-ketofructose 1-phosphate (R10050, EC 2.2.1.11). Catalysed by fructose-bisphosphate aldolase / 6-deoxy-5-ketofructose 1-phosphate synthase: L1994_04885.
  beta-D-Glucose <=> beta-D-Glucose 6-phosphate. ATP + beta-D-Glucose <=> ADP + beta-D-Glucose 6-phosphate (R01600, EC 2.7.1.2). Catalysed by glucokinase: L1994_04960.
  CMP <=> Cytidine. CMP + H2O <=> Cytidine + Orthophosphate (R00511, EC 3.1.3.5). Catalysed by 5'-nucleotidase: L1994_02675; 5'/3'-nucleotidase: surE; 5'-nucleotidase / UDP-sugar diphosphatase: L1994_00915.
  Uracil <=> Cytosine. Cytosine + H2O <=> Uracil + Ammonia (R00974, EC 3.5.4.1). Catalysed by cytosine/creatinine deaminase: L1994_00105.
  CMP <=> Cytidine. ATP + Cytidine <=> ADP + CMP (R00513, EC 2.7.1.213). Catalysed by nucleoside kinase: L1994_07055.
  CDP <=> CMP. ATP + CMP <=> ADP + CDP (R00512, EC 2.7.4.25). Catalysed by CMP/dCMP kinase: L1994_03095.
  dCTP <=> dUTP. dCTP + H2O <=> dUTP + Ammonia (R02325, EC 3.5.4.13). Catalysed by dCTP deaminase: dcd (L1994_06620), L1994_08165.
  dUDP <=> dUMP. ATP + dUMP <=> ADP + dUDP (R02098, EC 2.7.4.9). Catalysed by dTMP kinase: tmk.
  dUTP <=> UTP. UTP + Formate <=> dUTP + CO2 + H2O (R11635, EC 1.1.98.6). Catalysed by ribonucleoside-triphosphate reductase (formate): nrdD.
  CTP <=> dCTP. CTP + Formate <=> dCTP + CO2 + H2O (R11636, EC 1.1.98.6). Catalysed by ribonucleoside-triphosphate reductase (formate): nrdD.
  L-Lysine <=> (3S)-3,6-Diaminohexanoate (R00461, EC 5.4.3.2). Catalysed by lysine 2,3-aminomutase: ablA (L1994_09340).
  L-Serine <=> 5,10-Methylenetetrahydromethanopterin. L-Serine + 5,6,7,8-Tetrahydromethanopterin <=> 5,10-Methylenetetrahydromethanopterin + Glycine + H2O (R09099, EC 2.1.2.1). Catalysed by glycine hydroxymethyltransferase: L1994_07950.
  Protoporphyrin <=> Magnesium protoporphyrin. ATP + Protoporphyrin + Magnesium cation + H2O <=> ADP + Orthophosphate + Magnesium protoporphyrin + 2 H+ (R03877, EC 6.6.1.1). Catalysed by magnesium chelatase subunit D: L1994_02785, L1994_02835, family; magnesium chelatase subunit I: L1994_02790.
  alpha-D-Ribose 1-phosphate <=> D-Ribose 5-phosphate (R01057, EC 5.4.2.2). Catalysed by phosphomannomutase / phosphoglucomutase: glmM.
  UMP <=> Uridine. UMP + H2O <=> Uridine + Orthophosphate (R00963, EC 3.1.3.5). Catalysed by 5'-nucleotidase: L1994_02675; 5'/3'-nucleotidase: surE; 5'-nucleotidase / UDP-sugar diphosphatase: L1994_00915.
  UMP <=> Uracil. UMP + Diphosphate <=> Uracil + 5-Phospho-alpha-D-ribose 1-diphosphate (R00966, EC 2.4.2.9). Catalysed by uracil phosphoribosyltransferase: upp (L1994_10990).
  Riboflavin <=> FMN. CTP + Riboflavin <=> CDP + FMN (R08574, EC 2.7.1.161). Catalysed by riboflavin kinase, archaea type: L1994_08655.
  Thiamin diphosphate <=> Thiamin monophosphate. Thiamin diphosphate + H2O <=> Thiamin monophosphate + Orthophosphate (R00615, EC 3.6.1.-). Catalysed by ribosome biogenesis GTPase / thiamine phosphate phosphatase: rsgA.
  Thiamin diphosphate <=> Thiamin triphosphate. Thiamin diphosphate + ADP <=> Thiamin triphosphate + AMP (R11319, EC 2.7.4.3). Catalysed by adenylate kinase: L1994_03085.
  Inositol 1-phosphate <=> myo-Inositol. Inositol 1-phosphate + H2O <=> myo-Inositol + Orthophosphate (R01185, EC 3.1.3.25). Catalysed by myo-inositol-1(or 4)-monophosphatase: L1994_06325.
  L-Aspartate 4-semialdehyde <=> L-Homocysteine. Hydrogen sulfide + L-Aspartate 4-semialdehyde + 2 Reduced ferredoxin + 2 H+ <=> L-Homocysteine + H2O + 2 Oxidized ferredoxin (R12505, EC 2.8.1.16). Catalysed by L-aspartate semialdehyde sulfurtransferase: L1994_05340; L-aspartate semialdehyde sulfurtransferase ferredoxin: L1994_05335.
  Adenosyl cobyrinate hexaamide <=> Adenosyl cobinamide. Adenosyl cobyrinate hexaamide + (R)-1-Aminopropan-2-ol <=> Adenosyl cobinamide + H2O (R05226, EC 3.5.1.90). Catalysed by adenosylcobinamide hydrolase: L1994_10255.
  Formylanthranilate <=> Anthranilate. Formylanthranilate + H2O <=> Formate + Anthranilate (R00988, EC 3.5.1.9). Catalysed by arylformamidase: L1994_08285.
  Nicotinate D-ribonucleotide <=> Nicotinate. Nicotinate D-ribonucleotide + Diphosphate + ADP + Orthophosphate <=> Nicotinate + 5-Phospho-alpha-D-ribose 1-diphosphate + ATP + H2O + H+ (R01724, EC 6.3.4.21). Catalysed by nicotinate phosphoribosyltransferase: L1994_03275.
  Nicotinate D-ribonucleotide <=> Nicotinate D-ribonucleoside. Nicotinate D-ribonucleotide + H2O <=> Nicotinate D-ribonucleoside + Orthophosphate (R03346, EC 3.1.3.5). Catalysed by 5'-nucleotidase: L1994_02675; 5'/3'-nucleotidase: surE; 5'-nucleotidase / UDP-sugar diphosphatase: L1994_00915.
  NAD+ <=> NADP+. ATP + NAD+ <=> ADP + NADP+ (R00104, EC 2.7.1.23). Catalysed by NAD+ kinase: L1994_06330.
  dCDP <=> dCMP. ATP + dCMP <=> ADP + dCDP (R01665, EC 2.7.4.25). Catalysed by CMP/dCMP kinase: L1994_03095.
  Formylmethanofuran <=> Formate. Formylmethanofuran + H2O <=> Formate + Methanofuran (R08060, EC 1.2.7.12). Catalysed by formylmethanofuran dehydrogenase subunit D: L1994_01150, L1994_01190; 4Fe-4S ferredoxin: L1994_01125; 4Fe-4S ferredoxin: L1994_01120; formylmethanofuran dehydrogenase subunit E: L1994_07520.
  Formate <=> CO2. Formate + Coenzyme F420 <=> CO2 + Reduced coenzyme F420 (R10797, EC 1.17.98.3). Catalysed by formate dehydrogenase (coenzyme F420) beta subunit: L1994_04165, L1994_05185; formate dehydrogenase (coenzyme F420) alpha subunit: L1994_04160, fdhF.
  Links Coenzyme M + 5-Methyl-H4SPT and 2-(Methylthio)ethanesulfonate + Tetrahydrosarcinapterin. 5-Methyl-H4SPT + Coenzyme M + 2 Sodium cation(side 1) <=> Tetrahydrosarcinapterin + 2-(Methylthio)ethanesulfonate + 2 Sodium cation(side 2) (R12291, EC 7.2.1.4). Catalysed by tetrahydromethanopterin S-methyltransferase subunit A: mtrA; tetrahydromethanopterin S-methyltransferase subunit B: mtrB; tetrahydromethanopterin S-methyltransferase subunit C: mtrC; tetrahydromethanopterin S-methyltransferase subunit D: mtrD; tetrahydromethanopterin S-methyltransferase subunit E: mtrE; tetrahydromethanopterin S-methyltransferase subunit F: L1994_01350; tetrahydromethanopterin S-methyltransferase subunit H: mtrH.
  Indole <=> L-Tryptophan. L-Serine + Indole <=> L-Tryptophan + H2O (R00674, EC 4.2.1.20). Catalysed by tryptophan synthase alpha chain: trpA; tryptophan synthase beta chain: trpB.
  Pyridoxamine phosphate <=> Pyridoxamine. ATP + Pyridoxamine <=> ADP + Pyridoxamine phosphate (R02493, EC 2.7.1.35). Catalysed by pyridoxine kinase: L1994_08245.
  O-Phospho-L-serine <=> L-Cysteine. O-Phospho-L-serine + Hydrogen sulfide <=> L-Cysteine + Orthophosphate (R07274, EC 2.5.1.47). Catalysed by cysteine synthase: cysK.
  Thymidine <=> dTMP. dTMP + H2O <=> Thymidine + Orthophosphate (R01569, EC 3.1.3.5). Catalysed by 5'-nucleotidase: L1994_02675; 5'/3'-nucleotidase: surE; 5'-nucleotidase / UDP-sugar diphosphatase: L1994_00915.
  Biotin <=> Biotinyl-5'-AMP. ATP + Biotin <=> Diphosphate + Biotinyl-5'-AMP (R01074, EC 6.3.4.15). Catalysed by BirA family transcriptional regulator, biotin operon repressor / biotin---[acetyl-CoA-carboxylase] ligase: L1994_04485.
  Biotinyl-5'-AMP <=> Holo-[carboxylase]. Biotinyl-5'-AMP + Apo-[carboxylase] <=> AMP + Holo-[carboxylase] (R05145, EC 6.3.4.15). Catalysed by BirA family transcriptional regulator, biotin operon repressor / biotin---[acetyl-CoA-carboxylase] ligase: L1994_04485.
  HCO3- <=> CO2. HCO3- + H+ <=> CO2 + H2O (R10092, EC 4.2.1.1). Catalysed by carbonic anhydrase: L1994_11190.
  S-Adenosyl-L-homocysteine <=> S-Inosyl-L-homocysteine. S-Adenosyl-L-homocysteine + H2O <=> S-Inosyl-L-homocysteine + Ammonia (R00193, EC 3.5.4.28). Catalysed by 5-methylthioadenosine/S-adenosylhomocysteine deaminase: L1994_03265.
  4a-Hydroxytetrahydrobiopterin <=> Dihydrobiopterin. 4a-Hydroxytetrahydrobiopterin <=> Dihydrobiopterin + H2O (R04734, EC 4.2.1.96). Catalysed by 4a-hydroxytetrahydrobiopterin dehydratase: L1994_00430.
  Reduced FMN <=> Prenylated FMNH2. Dimethylallyl phosphate + Reduced FMN <=> Prenylated FMNH2 + Orthophosphate (R11225, EC 2.5.1.129). Catalysed by flavin prenyltransferase: L1994_03855.
  5,6,7,8-Tetrahydromethanopterin + Formaldehyde <=> 5,10-Methylenetetrahydromethanopterin. 5,6,7,8-Tetrahydromethanopterin + Formaldehyde <=> 5,10-Methylenetetrahydromethanopterin + H2O (R08058, EC 4.2.1.147). Catalysed by bifunctional enzyme Fae/Hps: L1994_03250.
  Molybdoenzyme molybdenum cofactor <=> Guanylyl molybdenum cofactor. Molybdoenzyme molybdenum cofactor + GTP <=> Guanylyl molybdenum cofactor + Diphosphate (R11581, EC 2.7.7.77). Catalysed by molybdenum cofactor guanylyltransferase: L1994_06685.
  Propanoate <=> Propanoyl-CoA. ATP + Propanoate + CoA <=> AMP + Diphosphate + Propanoyl-CoA (R00925, EC 6.2.1.1). Catalysed by acetyl-CoA synthetase: acs, L1994_06060, L1994_06075.
  myo-Inositol 4-phosphate <=> myo-Inositol. myo-Inositol 4-phosphate + H2O <=> myo-Inositol + Orthophosphate (R01186, EC 3.1.3.25). Catalysed by myo-inositol-1(or 4)-monophosphatase: L1994_06325.
  Agmatine <=> N-Carbamoylputrescine. Agmatine + H2O <=> N-Carbamoylputrescine + Ammonia (R01416, EC 3.5.3.12). Catalysed by agmatine deiminase: L1994_08840.
  5-Hydroxy-N-formylkynurenine <=> 5-Hydroxykynurenine. 5-Hydroxy-N-formylkynurenine + H2O <=> 5-Hydroxykynurenine + Formate (R04911, EC 3.5.1.9). Catalysed by arylformamidase: L1994_08285.
  Creatinine <=> N-Methylhydantoin. Creatinine + H2O <=> N-Methylhydantoin + Ammonia (R02922, EC 3.5.4.21). Catalysed by cytosine/creatinine deaminase: L1994_00105.
  D-Glucose 6-phosphate <=> D-Glucose. ATP + D-Glucose <=> ADP + D-Glucose 6-phosphate (R00299, EC 2.7.1.2). Catalysed by glucokinase: L1994_04960.
  D-Glucose 6-phosphate <=> D-Fructose 6-phosphate (R00771, EC 5.3.1.9). Catalysed by glucose-6-phosphate isomerase, archaeal: L1994_00170.
  L-Fuculose 1-phosphate <=> Glycerone phosphate. L-Fuculose 1-phosphate <=> Glycerone phosphate + (S)-Lactaldehyde (R02262, EC 4.1.2.17). Catalysed by L-fuculose-phosphate aldolase: L1994_04435.
  Peptide <=> L-Proline. Peptide + H2O <=> L-Proline + Peptide (R00135, EC 3.4.11.5). Catalysed by proline iminopeptidase: L1994_01295.
  (R)-Malate <=> Pyruvate. (R)-Malate + NAD+ <=> Pyruvate + CO2 + NADH + H+ (R00215, EC 1.1.1.83). Catalysed by tartrate dehydrogenase/decarboxylase / D-malate dehydrogenase: L1994_09950.
  L-Asparagine <=> L-Aspartate. ATP + L-Aspartate + L-Glutamine + H2O <=> AMP + Diphosphate + L-Asparagine + L-Glutamate (R00578, EC 6.3.5.4). Catalysed by asparagine synthase (glutamine-hydrolysing): asnB (L1994_10570).
  ITP <=> IMP. ITP + H2O <=> IMP + Diphosphate (R00720, EC 3.6.1.66). Catalysed by XTP/dITP diphosphohydrolase: rdgB.
  ITP <=> IDP. ATP + IDP <=> ADP + ITP (R00722, EC 2.7.4.6). Catalysed by nucleoside-diphosphate kinase: ndk.
  Dolichyl phosphate D-mannose <=> GDP-mannose + Dolichyl phosphate. GDP-mannose + Dolichyl phosphate <=> GDP + Dolichyl phosphate D-mannose (R01009, EC 2.4.1.83). Catalysed by dolichol-phosphate mannosyltransferase: L1994_00015.
  ADP-ribose <=> D-Ribose 5-phosphate. ADP-ribose + H2O <=> AMP + D-Ribose 5-phosphate (R01054, EC 3.6.1.13, 3.6.1.-). Catalysed by ADP-ribose diphosphatase: L1994_08375.
  O-Acetyl-L-homoserine <=> L-Homocysteine. O-Acetyl-L-homoserine + Hydrogen sulfide <=> L-Homocysteine + Acetate (R01287, EC 2.5.1.49). Catalysed by O-acetylhomoserine (thiol)-lyase: L1994_02100.
  2-Oxosuccinamate <=> Oxaloacetate. 2-Oxosuccinamate + H2O <=> Oxaloacetate + Ammonia (R00348, EC 3.5.1.3). Catalysed by omega-amidase: L1994_00740.
  5-Methylcytosine <=> Thymine. 5-Methylcytosine + H2O <=> Thymine + Ammonia (R01411, EC 3.5.4.1). Catalysed by cytosine/creatinine deaminase: L1994_00105.
  Cob(I)alamin <=> Cobamide coenzyme. ATP + Cob(I)alamin <=> Triphosphate + Cobamide coenzyme (R01492, EC 2.5.1.17). Catalysed by cob(I)alamin adenosyltransferase: L1994_02645.
  Deoxycytidine <=> dCMP. dCMP + H2O <=> Deoxycytidine + Orthophosphate (R01664, EC 3.1.3.5). Catalysed by 5'-nucleotidase: L1994_02675; 5'/3'-nucleotidase: surE; 5'-nucleotidase / UDP-sugar diphosphatase: L1994_00915.
  O-Acetyl-L-homoserine <=> L-Homoserine. Acetyl-CoA + L-Homoserine <=> CoA + O-Acetyl-L-homoserine (R01776, EC 2.3.1.31). Catalysed by homoserine O-acetyltransferase/O-succinyltransferase: L1994_02095.
  O-Acetyl-L-homoserine <=> L-Homocysteine. O-Acetyl-L-homoserine + Thiosulfate + Thioredoxin + H+ <=> L-Homocysteine + Sulfite + Thioredoxin disulfide + Acetate (R02026). Catalysed by O-acetylhomoserine (thiol)-lyase: L1994_02100.
  Nicotinamide-beta-riboside <=> Nicotinamide D-ribonucleotide. Nicotinamide D-ribonucleotide + H2O <=> Nicotinamide-beta-riboside + Orthophosphate (R02323, EC 3.1.3.5). Catalysed by 5'-nucleotidase: L1994_02675; 5'/3'-nucleotidase: surE; 5'-nucleotidase / UDP-sugar diphosphatase: L1994_00915.
  Nicotinamide D-ribonucleotide <=> NAD+. ATP + Nicotinamide D-ribonucleotide <=> Diphosphate + NAD+ (R00137, EC 2.7.7.1). Catalysed by nicotinamide-nucleotide adenylyltransferase: L1994_01730.
  Deoxyuridine <=> dUMP. dUMP + H2O <=> Deoxyuridine + Orthophosphate (R02102, EC 3.1.3.5). Catalysed by 5'-nucleotidase: L1994_02675; 5'/3'-nucleotidase: surE; 5'-nucleotidase / UDP-sugar diphosphatase: L1994_00915.
  beta-D-Fructose 6-phosphate <=> alpha-D-Glucose 6-phosphate. alpha-D-Glucose 6-phosphate <=> beta-D-Fructose 6-phosphate (R02740, EC 5.3.1.9). Catalysed by glucose-6-phosphate isomerase, archaeal: L1994_00170.
  XTP <=> Xanthosine 5'-phosphate. XTP + H2O <=> Xanthosine 5'-phosphate + Diphosphate (R02720, EC 3.6.1.66). Catalysed by XTP/dITP diphosphohydrolase: rdgB.
  Reduced coenzyme F420 <=> Coenzyme F420. Coenzyme F420 + Hydrogen <=> Reduced coenzyme F420 (R03025, EC 1.12.98.1). Catalysed by coenzyme F420 hydrogenase subunit alpha: frhA (L1994_08495); coenzyme F420 hydrogenase subunit beta: L1994_05565, frhB (L1994_08480); coenzyme F420 hydrogenase subunit delta: frhD (L1994_08490); coenzyme F420 hydrogenase subunit gamma: frhG (L1994_08485).
  3'-AMP <=> Adenosine. 3'-AMP + H2O <=> Adenosine + Orthophosphate (R01562, EC 3.1.3.6). Catalysed by 5'/3'-nucleotidase: surE.
  3'-UMP <=> Uridine. 3'-UMP + H2O <=> Uridine + Orthophosphate (R01877, EC 3.1.3.6). Catalysed by 5'/3'-nucleotidase: surE.
  Carbamate <=> Carbamoyl phosphate. ATP + Carbamate <=> ADP + Carbamoyl phosphate (R01395, EC 6.3.5.5). Catalysed by carbamoyl-phosphate synthase large subunit: carB; carbamoyl-phosphate synthase small subunit: carA.
  L-Selenocysteine <=> L-Alanine + Hydrogen selenide. L-Selenocysteine + Reduced acceptor <=> Hydrogen selenide + L-Alanine + Acceptor (R03599, EC 4.4.1.16). Catalysed by cysteine desulfurase / selenocysteine lyase: L1994_02110.
  Glutaminyl-tRNA <=> L-Glutamyl-tRNA(Gln). Glutaminyl-tRNA + L-Glutamate + Orthophosphate + ADP <=> L-Glutamyl-tRNA(Gln) + L-Glutamine + ATP + H2O (R03905, EC 6.3.5.7). Catalysed by aspartyl-tRNA(Asn)/glutamyl-tRNA(Gln) amidotransferase subunit A: gatA (L1994_06645); aspartyl-tRNA(Asn)/glutamyl-tRNA(Gln) amidotransferase subunit B: gatB (L1994_06640); aspartyl-tRNA(Asn)/glutamyl-tRNA(Gln) amidotransferase subunit C: gatC (L1994_06650); glutamyl-tRNA(Gln) amidotransferase subunit E: gatE (L1994_02455); glutamyl-tRNA(Gln) amidotransferase subunit D: gatD (L1994_02460).
  3'-CMP <=> Cytidine. 3'-CMP + H2O <=> Cytidine + Orthophosphate (R02370, EC 3.1.3.6). Catalysed by 5'/3'-nucleotidase: surE.
  Selenohomocysteine <=> L-Selenomethionine. Selenohomocysteine + 5-Methyltetrahydropteroyltri-L-glutamate <=> L-Selenomethionine + Tetrahydropteroyltri-L-glutamate (R09365, EC 2.1.1.14). Catalysed by 5-methyltetrahydropteroyltriglutamate--homocysteine methyltransferase: L1994_06830.
  L-Selenomethionine <=> Selenomethionyl-tRNA(Met). ATP + L-Selenomethionine + tRNA(Met) <=> AMP + Diphosphate + Selenomethionyl-tRNA(Met) (R04773, EC 6.1.1.10). Catalysed by methionyl-tRNA synthetase: metG (L1994_04795).
  Guanosine 3'-phosphate <=> Guanosine. Guanosine 3'-phosphate + H2O <=> Guanosine + Orthophosphate (R02148, EC 3.1.3.6). Catalysed by 5'/3'-nucleotidase: surE.
  Cobalt-precorrin 3 <=> Cobalt-precorrin 4. Cobalt-precorrin 3 + S-Adenosyl-L-methionine <=> Cobalt-precorrin 4 + S-Adenosyl-L-homocysteine (R05809, EC 2.1.1.131). Catalysed by precorrin-3B C17-methyltransferase / cobalt-factor III methyltransferase: cobJ.
  (R,R)-Tartaric acid <=> 2-Hydroxy-3-oxosuccinate. (R,R)-Tartaric acid + NAD+ <=> 2-Hydroxy-3-oxosuccinate + NADH + H+ (R06180, EC 1.1.1.93). Catalysed by tartrate dehydrogenase/decarboxylase / D-malate dehydrogenase: L1994_09950.
  (S)-2-Aminobutanoate <=> 2-Oxobutanoate. (S)-2-Aminobutanoate + 2-Oxoglutarate <=> 2-Oxobutanoate + L-Glutamate (R10991, EC 2.6.1.42). Catalysed by branched-chain amino acid aminotransferase: ilvE.

[Other genes on the map]
  atwA (L1994_06780): methyl coenzyme M reductase system, component A2 [K00400]
  L1994_09805: ATPase [K02107]
  L1994_09790: V-type ATP synthase subunit E [K02121]
  L1994_09780: V-type ATP synthase subunit F [K02122]
  L1994_09800: V-type ATP synthase subunit I [K02123]
  L1994_09795: ATPase [K02124]
  mcrD (L1994_01305): methyl-coenzyme M reductase operon protein [K03422]
  L1994_06285: TIGR00300 family protein [K28013; EC 4.3.1.12]

[Modules complete in this genome]
  Lysine biosynthesis, DAP aminotransferase pathway, aspartate => lysine (M00527)
  Valine/isoleucine biosynthesis, pyruvate => valine / 2-oxobutanoate => isoleucine (M00019)
  Cysteine biosynthesis, serine => cysteine (M00021)
  Tryptophan biosynthesis, chorismate => tryptophan (M00023)
  C10-C20 isoprenoid biosynthesis, bacteria (M00364)
  C10-C20 isoprenoid biosynthesis, archaea (M00365)
  Ornithine biosynthesis, glutamate => ornithine (M00028)
  Adenine ribonucleotide biosynthesis, IMP => ADP,ATP (M00049)
  De novo pyrimidine biosynthesis, glutamine (+ PRPP) => UMP (M00051)
  Pyrimidine ribonucleotide biosynthesis, UMP => UDP/UTP,CDP/CTP (M00052)
  beta-Oxidation, acyl-CoA synthesis (M00086)
  PRPP biosynthesis, ribose-5P => PRPP (M00005)
  F420 biosynthesis, archaea (M00378)
  Isoleucine biosynthesis, pyruvate => 2-oxobutanoate (M00535)
  Incomplete reductive citrate cycle, acetyl-CoA => oxoglutarate (M00620)
  Methanogenesis, CO2 => methane (M00567)
  V/A-type ATPase, prokaryotes (M00159)
  Pentose phosphate pathway, archaea, fructose-6P => ribose-5P (M00580)
  Leucine biosynthesis, 2-oxoisovalerate => 2-oxoisocaproate (M00432)
  CAM (Crassulacean acid metabolism), dark (M00168)
  Pyruvate oxidation, pyruvate => acetyl-CoA (M00307)
  Nitrogen fixation, nitrogen => ammonia (M00175)
  C5 isoprenoid biosynthesis, mevalonate pathway, archaea (M00849)
  Arginine biosynthesis, ornithine => arginine (M00844)
  Molybdenum cofactor biosynthesis, GTP => molybdenum cofactor (M00880)
  Pentose bisphosphate pathway (nucleoside degradation), archaea, nucleoside/NMP => 3-PGA/glycerone phosphate (M00968)
  UDP-GlcNAc biosynthesis, prokaryotes, Fru-6P => UDP-GlcNAc (M00909)
  Pyridoxal phosphate biosynthesis, R5P + glyceraldehyde-3P + glutamine => pyridoxal-P (M00916)
  Thiamine biosynthesis, archaea, AIR (+ NAD+) => TMP/TPP (M00896)
  Thiamine salvage pathway, HMP/HET => TMP (M00899)
  GDP-L-Fuc biosynthesis, GDP-Man => GDP-L-Fuc (M01016)
  UDP-ManNAcA biosynthesis, UDP-GlcNAc => UDP-ManNAcA (M01014)
  GDP-Man biosynthesis, Fru-6P => GDP-Man (M01000)
  GDP-D-Rha biosynthesis, GDP-Man => GDP-D-Rha (M01018)

[Related pathways]
  Glycolysis / Gluconeogenesis; Citrate cycle (TCA cycle); Pentose phosphate pathway; Pentose and glucuronate interconversions; Fructose and mannose metabolism; Galactose metabolism; Fatty acid biosynthesis; Fatty acid degradation; Oxidative phosphorylation; Arginine biosynthesis; Purine metabolism; Pyrimidine metabolism; Alanine, aspartate and glutamate metabolism; Glycine, serine and threonine metabolism; Monobactam biosynthesis; Cysteine and methionine metabolism; Valine, leucine and isoleucine degradation; Valine, leucine and isoleucine biosynthesis; Lysine biosynthesis; Lysine degradation; Arginine and proline metabolism; Histidine metabolism; Tyrosine metabolism; Phenylalanine metabolism; Tryptophan metabolism; Phenylalanine, tyrosine and tryptophan biosynthesis; Novobiocin biosynthesis; beta-Alanine metabolism; Selenocompound metabolism; D-Amino acid metabolism; Starch and sucrose metabolism; Amino sugar and nucleotide sugar metabolism; Streptomycin biosynthesis; Polyketide sugar unit biosynthesis; Acarbose and validamycin biosynthesis; Exopolysaccharide biosynthesis; Inositol phosphate metabolism; Glycerophospholipid metabolism; Pyruvate metabolism; Aminobenzoate degradation; Glyoxylate and dicarboxylate metabolism; Propanoate metabolism; Butanoate metabolism; C5-Branched dibasic acid metabolism; One carbon pool by folate; Methane metabolism; Carbon fixation by Calvin cycle; Other carbon fixation pathways; Thiamine metabolism; Riboflavin metabolism; Vitamin B6 metabolism; Nicotinate and nicotinamide metabolism; Pantothenate and CoA biosynthesis; Biotin metabolism; Lipoic acid metabolism; Folate biosynthesis; Porphyrin metabolism; Terpenoid backbone biosynthesis; Nitrogen metabolism; Sulfur metabolism
